One subsystem of AGORA 1.03 Collinsella tanakaei YIT 12063, a genome-scale metabolic model of Collinsella tanakaei YIT 12063: 4 reactions and 4 genes.

reaction | equation | compartment | EC | gene rule | PMID
Adenine Phosphoribosyltransferase | Adenine + 5-Phospho-alpha-D-ribose 1-diphosphate => AMP + Diphosphate | cytosol | 2.4.2.7, 2.4.2.8 | g.27481.CDS.173 | -
Guanine Phosphoribosyltransferase | Guanine + 5-Phospho-alpha-D-ribose 1-diphosphate => GMP + Diphosphate | cytosol | 2.4.2.22, 2.4.2.7, 2.4.2.8 | g.27481.CDS.2064 | -
Hypoxanthine Phosphoribosyltransferase (Hypoxanthine) | Hypoxanthine + 5-Phospho-alpha-D-ribose 1-diphosphate => IMP + Diphosphate | cytosol | 2.4.2.8 | g.27481.CDS.2064 | -
uracil phosphoribosyltransferase | 5-Phospho-alpha-D-ribose 1-diphosphate + uracil => Diphosphate + UMP | cytosol | 2.4.2.9 | (g.27481.CDS.1581 or g.27481.CDS.279) and g.27481.CDS.279 | -

Subsystem: Nucleotide salvage pathway